One subsystem of Ochrobactrum_A_rhizosphaerae_MAG_01_testmultiplegenomes (TheMEMOLab/SalmonMicrobialGenomeAtlas_SMGA), a genome-scale metabolic model of an organism or community that the file does not name: 15 reactions and 13 genes.

1. ATP:2-deoxy-5-hydroxymethylcytidine-5-diphosphate phosphotransferase
   2-Deoxy-5-hydroxymethylcytidine-5-diphosphate + ATP ⇌ 2-Deoxy-5-hydroxymethylcytidine-5-triphosphate + ADP  (cytosol)
   Genes: Ochrobactrum_A_rhizosphaerae_MAG_01__testmultiplegenomes.RAST.CDS.3070

2. Cytosine Deaminase, EC 3.5.4.1
   cytosine + Water + proton → Ammonium + uracil  (cytosol)
   Genes: Ochrobactrum_A_rhizosphaerae_MAG_01__testmultiplegenomes.RAST.CDS.2610 or Ochrobactrum_A_rhizosphaerae_MAG_01__testmultiplegenomes.RAST.CDS.1772

3. Dihydropyrimidinase (5, 6-Dihydrouracil), EC 3.5.2.2
   5,6-dihydrouracil + Water → N-carbamoyl-beta-alaninate + proton  (cytosol)
   Genes: Ochrobactrum_A_rhizosphaerae_MAG_01__testmultiplegenomes.RAST.CDS.2120

4. B-Ureidopropionase, EC 3.5.1.6
   N-carbamoyl-beta-alaninate + Water + 2 proton → beta-alanine + Carbon dioxide + Ammonium  (cytosol)
   Genes: Ochrobactrum_A_rhizosphaerae_MAG_01__testmultiplegenomes.RAST.CDS.2121

5. Dihydropyrimidinase (Dihydrothymine), EC 3.5.2.2
   5,6-dihydrothymine + Water → 3-Ureidoisobutyrate + proton  (cytosol)
   Genes: Ochrobactrum_A_rhizosphaerae_MAG_01__testmultiplegenomes.RAST.CDS.2120

6. Beta-Ureidopropionase (D-3-Amino-Isobutanoate Forming)
   3-Ureidoisobutyrate + Water + 2 proton → D-3-Amino-isobutanoate + Carbon dioxide + Ammonium  (cytosol)
   Genes: Ochrobactrum_A_rhizosphaerae_MAG_01__testmultiplegenomes.RAST.CDS.2121

7. DUTP Diphosphatase, EC 3.6.1.-, 3.6.1.23, 3.6.1.9
   dUTP + Water → dUMP + proton + Diphosphate  (cytosol)
   Genes: Ochrobactrum_A_rhizosphaerae_MAG_01__testmultiplegenomes.RAST.CDS.2564

8. 5-Nucleotidase (dUMP), EC 3.1.3.5, 3.1.3.89
   dUMP + Water → Deoxyuridine + hydrogenphosphate  (cytosol)
   Genes: Ochrobactrum_A_rhizosphaerae_MAG_01__testmultiplegenomes.RAST.CDS.4093 or Ochrobactrum_A_rhizosphaerae_MAG_01__testmultiplegenomes.RAST.CDS.4093 or (Ochrobactrum_A_rhizosphaerae_MAG_01__testmultiplegenomes.RAST.CDS.3732 or Ochrobactrum_A_rhizosphaerae_MAG_01__testmultiplegenomes.RAST.CDS.2463)

9. 5-Methylcytosine aminohydrolase
   5-Methylcytosine + Water + proton → Ammonium + Thymine  (cytosol)
   Genes: Ochrobactrum_A_rhizosphaerae_MAG_01__testmultiplegenomes.RAST.CDS.2610 or Ochrobactrum_A_rhizosphaerae_MAG_01__testmultiplegenomes.RAST.CDS.1772

10. 5-Nucleotidase (dCMP), EC 3.1.3.5, 3.1.3.89
   dCMP + Water → Deoxycytidine + hydrogenphosphate  (cytosol)
   Genes: Ochrobactrum_A_rhizosphaerae_MAG_01__testmultiplegenomes.RAST.CDS.4093 or (Ochrobactrum_A_rhizosphaerae_MAG_01__testmultiplegenomes.RAST.CDS.2463 or Ochrobactrum_A_rhizosphaerae_MAG_01__testmultiplegenomes.RAST.CDS.3732)

11. 5-Nucleotidase (CMP), EC 3.1.3.5, 3.1.3.91
   CMP + Water → Cytidine + hydrogenphosphate  (cytosol)
   Genes: (Ochrobactrum_A_rhizosphaerae_MAG_01__testmultiplegenomes.RAST.CDS.2463 or Ochrobactrum_A_rhizosphaerae_MAG_01__testmultiplegenomes.RAST.CDS.3732) or Ochrobactrum_A_rhizosphaerae_MAG_01__testmultiplegenomes.RAST.CDS.4093

12. 5-Nucleotidase (dTMP), EC 3.1.3.35, 3.1.3.5, 3.1.3.89
   dTMP + Water → hydrogenphosphate + Thymidine  (cytosol)
   Genes: (Ochrobactrum_A_rhizosphaerae_MAG_01__testmultiplegenomes.RAST.CDS.2463 or Ochrobactrum_A_rhizosphaerae_MAG_01__testmultiplegenomes.RAST.CDS.3732) or Ochrobactrum_A_rhizosphaerae_MAG_01__testmultiplegenomes.RAST.CDS.4093

13. P1,P4-Bis(5-nucleosyl)-tetraphosphate nucleotidohydrolase
   Water + P1,P4-Bis(5-uridyl) tetraphosphate; UppppU ⇌ 2 proton + UMP + UTP  (cytosol)
   Genes: Ochrobactrum_A_rhizosphaerae_MAG_01__testmultiplegenomes.RAST.CDS.3490 or Ochrobactrum_A_rhizosphaerae_MAG_01__testmultiplegenomes.RAST.CDS.1580

14. 5-Nucleotidase (UMP), EC 3.1.3.5
   Water + UMP → hydrogenphosphate + Uridine  (cytosol)
   Genes: (Ochrobactrum_A_rhizosphaerae_MAG_01__testmultiplegenomes.RAST.CDS.3732 or Ochrobactrum_A_rhizosphaerae_MAG_01__testmultiplegenomes.RAST.CDS.2463) or Ochrobactrum_A_rhizosphaerae_MAG_01__testmultiplegenomes.RAST.CDS.4093

15. 5, 6-Dihydrouracil:NAD+ Oxidoreductase
   5,6-dihydrouracil + Nicotinamide adenine dinucleotide → proton + Nicotinamide adenine dinucleotide - reduced + uracil  (cytosol)
   Genes: Ochrobactrum_A_rhizosphaerae_MAG_01__testmultiplegenomes.RAST.CDS.2139 or Ochrobactrum_A_rhizosphaerae_MAG_01__testmultiplegenomes.RAST.CDS.2140

Subsystem: Pyrimidine catabolism